# Pyrimidine metabolism - Geobacillus sp. JS12
KEGG pathway gej00240
Organism: Geobacillus sp. JS12 (Prokaryotes > Bacteria > Bacilli > Geobacillus)
Projected from a reference pathway through KEGG orthologs, so not all of it need apply to this organism.
Class: Metabolism > Nucleotide metabolism

Pyrimidine degradation, uracil => beta-alanine, thymine => 3-aminoisobutanoate (module M00046, complete in this genome)
(1) Uracil <=> 5,6-Dihydrouracil. 5,6-Dihydrouracil + NAD+ <=> Uracil + NADH + H+ (R00977, EC 1.3.1.1). Catalysed by dihydropyrimidine dehydrogenase (NAD+) subunit PreT: A0V43_04315.
(2) 5,6-Dihydrouracil <=> 3-Ureidopropionate. 5,6-Dihydrouracil + H2O <=> 3-Ureidopropionate (R02269, EC 3.5.2.2). Catalysed by dihydropyrimidinase: A0V43_04325.
(3) 3-Ureidopropionate => beta-Alanine. 3-Ureidopropionate + H2O <=> beta-Alanine + CO2 + Ammonia (R00905, EC 3.5.1.6). Catalysed by beta-ureidopropionase: A0V43_04310; beta-ureidopropionase / N-carbamoyl-L-amino-acid hydrolase: A0V43_07240, A0V43_08390, A0V43_13985.
(4) New starting compound: Thymine <=> (R)-5,6-Dihydrothymine. (R)-5,6-Dihydrothymine + NAD+ <=> Thymine + NADH + H+ (R11026, EC 1.3.1.1). Catalysed by dihydropyrimidine dehydrogenase (NAD+) subunit PreT: A0V43_04315.
(5) (R)-5,6-Dihydrothymine <=> (R)-3-Ureidoisobutyrate. (R)-5,6-Dihydrothymine + H2O <=> (R)-3-Ureidoisobutyrate (R03055, EC 3.5.2.2). Catalysed by dihydropyrimidinase: A0V43_04325.
(6) (R)-3-Ureidoisobutyrate => (R)-3-Amino-2-methylpropanoate. (R)-3-Ureidoisobutyrate + H2O <=> (R)-3-Amino-2-methylpropanoate + CO2 + Ammonia (R04666, EC 3.5.1.6). Catalysed by beta-ureidopropionase: A0V43_04310; beta-ureidopropionase / N-carbamoyl-L-amino-acid hydrolase: A0V43_07240, A0V43_08390, A0V43_13985.

Pyrimidine ribonucleotide biosynthesis, UMP => UDP/UTP,CDP/CTP (module M00052, complete in this genome)
(1) UMP <=> UDP. ATP + UMP <=> ADP + UDP (R00158, EC 2.7.4.22). Catalysed by uridylate kinase: pyrH (A0V43_03395).
(2) UDP <=> UTP. ATP + UDP <=> ADP + UTP (R00156, EC 2.7.4.6). Catalysed by nucleoside-diphosphate kinase: A0V43_09025.
(3) UTP => CTP. ATP + UTP + Ammonia <=> ADP + Orthophosphate + CTP (R00571, EC 6.3.4.2). Catalysed by CTP synthase: A0V43_14625. Alternatively: ATP + UTP + L-Glutamine + H2O <=> ADP + Orthophosphate + CTP + L-Glutamate (R00573, EC 6.3.4.2). Catalysed by CTP synthase: A0V43_14625.
(4) CTP <=> CDP. ATP + CDP <=> ADP + CTP (R00570, EC 2.7.4.6). Catalysed by nucleoside-diphosphate kinase: A0V43_09025.

Deoxyribonucleotide biosynthesis, ADP/GDP/CDP/UDP => dATP/dGTP/dCTP/dUTP (module M00053, complete in this genome)
(1) ADP => dADP. dADP + Thioredoxin disulfide + H2O <=> Thioredoxin + ADP (R02017, EC 1.17.4.1). Catalysed by ribonucleoside-diphosphate reductase alpha chain: A0V43_01895, A0V43_09995; ribonucleoside-diphosphate reductase beta chain: A0V43_01900, A0V43_11765.
(2) dADP => dATP. ATP + dADP <=> ADP + dATP (R01137, EC 2.7.4.6). Catalysed by nucleoside-diphosphate kinase: A0V43_09025.
(3) New starting compound: GDP => dGDP. dGDP + Thioredoxin disulfide + H2O <=> GDP + Thioredoxin (R02019, EC 1.17.4.1). Catalysed by ribonucleoside-diphosphate reductase alpha chain: A0V43_01895, A0V43_09995; ribonucleoside-diphosphate reductase beta chain: A0V43_01900, A0V43_11765.
(4) dGDP => dGTP. ATP + dGDP <=> ADP + dGTP (R01857, EC 2.7.4.6). Catalysed by nucleoside-diphosphate kinase: A0V43_09025.
(5) New starting compound: CDP => dCDP. dCDP + Thioredoxin disulfide + H2O <=> Thioredoxin + CDP (R02024, EC 1.17.4.1). Catalysed by ribonucleoside-diphosphate reductase alpha chain: A0V43_01895, A0V43_09995; ribonucleoside-diphosphate reductase beta chain: A0V43_01900, A0V43_11765.
(6) dCDP <=> dCTP. ATP + dCDP <=> ADP + dCTP (R02326, EC 2.7.4.6). Catalysed by nucleoside-diphosphate kinase: A0V43_09025.
(7) New starting compound: UDP => dUDP. dUDP + Thioredoxin disulfide + H2O <=> Thioredoxin + UDP (R02018, EC 1.17.4.1). Catalysed by ribonucleoside-diphosphate reductase alpha chain: A0V43_01895, A0V43_09995; ribonucleoside-diphosphate reductase beta chain: A0V43_01900, A0V43_11765.
(8) dUDP <=> dUTP. ATP + dUDP <=> ADP + dUTP (R02331, EC 2.7.4.6). Catalysed by nucleoside-diphosphate kinase: A0V43_09025.

Pyrimidine deoxyribonucleotide biosynthesis, UDP => dTTP (module M00938, partly present)
(1) UDP => dUDP. Reaction R02018 (A0V43_01895, A0V43_09995, A0V43_01900, A0V43_11765), as in step 7 of module M00053.
(2) dUDP <=> dUTP. Reaction R02331 (A0V43_09025), as in step 8 of module M00053.
(3) dUTP => dUMP. Reaction R02100. No gene is listed for this step.
(4) dUMP => dTMP. dUMP + 5,10-Methylenetetrahydrofolate <=> Dihydrofolate + dTMP (R02101, EC 2.1.1.45). Catalysed by thymidylate synthase: A0V43_06230.
(5) dTMP => dTDP. Reaction R02094. No gene is listed for this step.
(6) dTDP <=> dTTP. ATP + dTDP <=> ADP + dTTP (R02093, EC 2.7.4.6). Catalysed by nucleoside-diphosphate kinase: A0V43_09025.

Further reactions
- L-Glutamine => Carbamoyl phosphate. 2 ATP + L-Glutamine + HCO3- + H2O <=> 2 ADP + Orthophosphate + L-Glutamate + Carbamoyl phosphate (R00575, EC 6.3.5.5). Catalysed by carbamoyl-phosphate synthase large subunit: A0V43_01395, A0V43_02920; carbamoyl-phosphate synthase small subunit: A0V43_01390, A0V43_02915.
- Carbamoyl phosphate => N-Carbamoyl-L-aspartate. Carbamoyl phosphate + L-Aspartate <=> Orthophosphate + N-Carbamoyl-L-aspartate (R01397, EC 2.1.3.2). Catalysed by aspartate carbamoyltransferase catalytic subunit: A0V43_02905.
- N-Carbamoyl-L-aspartate <=> (S)-Dihydroorotate. (S)-Dihydroorotate + H2O <=> N-Carbamoyl-L-aspartate (R01993, EC 3.5.2.3). Catalysed by dihydroorotase: A0V43_02910.
- (S)-Dihydroorotate <=> Orotate. (S)-Dihydroorotate + NAD+ <=> Orotate + H+ + NADH (R01869, EC 1.3.1.14). Catalysed by dihydroorotate dehydrogenase electron transfer subunit: A0V43_02925.
- Orotate + 5-Phospho-alpha-D-ribose 1-diphosphate <=> Orotidine 5'-phosphate. Orotidine 5'-phosphate + Diphosphate <=> Orotate + 5-Phospho-alpha-D-ribose 1-diphosphate (R01870, EC 2.4.2.10). Catalysed by orotate phosphoribosyltransferase: A0V43_02940.
- Orotidine 5'-phosphate => UMP. Orotidine 5'-phosphate <=> UMP + CO2 (R00965, EC 4.1.1.23). Catalysed by orotidine-5'-phosphate decarboxylase: A0V43_02935.
- Uracil => UMP. UMP + Diphosphate <=> Uracil + 5-Phospho-alpha-D-ribose 1-diphosphate (R00966, EC 2.4.2.9). Catalysed by uracil phosphoribosyltransferase: upp (A0V43_14515); pyrimidine operon attenuation protein / uracil phosphoribosyltransferase: A0V43_02895.
- UMP => Uridine. UMP + H2O <=> Uridine + Orthophosphate (R00963, EC 3.1.3.5). Catalysed by 5'-nucleotidase: A0V43_06170.
- Uridine => UMP. ATP + Uridine <=> ADP + UMP (R00964, EC 2.7.1.48). Catalysed by uridine kinase: A0V43_10610, A0V43_16310.
- Uracil <=> Pseudouridine 5'-phosphate. Uracil + D-Ribose 5-phosphate <=> Pseudouridine 5'-phosphate + H2O (R01055, EC 4.2.1.70). Catalysed by pseudouridylate synthase: A0V43_04015.
- Uridine => UMP. UTP + Uridine <=> UDP + UMP (R00967). Catalysed by uridine kinase: A0V43_10610, A0V43_16310.
- Uridine => UMP. GTP + Uridine <=> GDP + UMP (R00968, EC 2.7.1.48). Catalysed by uridine kinase: A0V43_10610, A0V43_16310.
- Uridine => UMP. ITP + Uridine <=> IDP + UMP (R00970). Catalysed by uridine kinase: A0V43_10610, A0V43_16310.
- Uridine <=> Uracil. Uridine + Orthophosphate <=> Uracil + alpha-D-Ribose 1-phosphate (R01876, EC 2.4.2.2). Catalysed by pyrimidine-nucleoside phosphorylase: deoA (A0V43_09500).
- Uridine => UMP. dGTP + Uridine <=> dGDP + UMP (R01880). Catalysed by uridine kinase: A0V43_10610, A0V43_16310.
- Uridine => UMP. dTTP + Uridine <=> dTDP + UMP (R02097). Catalysed by uridine kinase: A0V43_10610, A0V43_16310.
- Uridine => UMP. dCTP + Uridine <=> dCDP + UMP (R02327). Catalysed by uridine kinase: A0V43_10610, A0V43_16310.
- Uridine => UMP. dUTP + Uridine <=> dUDP + UMP (R02332). Catalysed by uridine kinase: A0V43_10610, A0V43_16310.
- dUMP => Deoxyuridine. dUMP + H2O <=> Deoxyuridine + Orthophosphate (R02102, EC 3.1.3.5). Catalysed by 5'-nucleotidase: A0V43_06170.
- Deoxyuridine => dUMP. ATP + Deoxyuridine <=> ADP + dUMP (R02099, EC 2.7.1.21). Catalysed by thymidine kinase: A0V43_14580.
- Deoxyuridine <=> Uracil. Deoxyuridine + Orthophosphate <=> Uracil + 2-Deoxy-D-ribose 1-phosphate (R02484, EC 2.4.2.2). Catalysed by pyrimidine-nucleoside phosphorylase: deoA.
- dTMP => Thymidine. dTMP + H2O <=> Thymidine + Orthophosphate (R01569, EC 3.1.3.5). Catalysed by 5'-nucleotidase: A0V43_06170.
- Thymidine => dTMP. ATP + Thymidine <=> ADP + dTMP (R01567, EC 2.7.1.21). Catalysed by thymidine kinase: A0V43_14580.
- Thymidine <=> Thymine + 2-Deoxy-D-ribose 1-phosphate. Thymidine + Orthophosphate <=> Thymine + 2-Deoxy-D-ribose 1-phosphate (R01570, EC 2.4.2.2). Catalysed by pyrimidine-nucleoside phosphorylase: deoA.
- dTTP => dTMP. dTTP + H2O <=> dTMP + Diphosphate (R11323, EC 3.6.1.-). Catalysed by nucleoside triphosphate pyrophosphatase: A0V43_10960.
- UTP => UMP. UTP + H2O <=> UMP + Diphosphate (R00662, EC 3.6.1.-). Catalysed by nucleoside triphosphate pyrophosphatase: A0V43_10960.
- CTP => CMP. CTP + H2O <=> CMP + Diphosphate (R00515, EC 3.6.1.-). Catalysed by nucleoside triphosphate pyrophosphatase: A0V43_10960.
- Cytosine <=> Cytidine. Cytidine + Orthophosphate <=> Cytosine + alpha-D-Ribose 1-phosphate (R02296, EC 2.4.2.2). Catalysed by pyrimidine-nucleoside phosphorylase: deoA.
- Cytidine => CMP. ATP + Cytidine <=> ADP + CMP (R00513, EC 2.7.1.48). Catalysed by uridine kinase: A0V43_10610, A0V43_16310.
- CMP => Cytidine. CMP + H2O <=> Cytidine + Orthophosphate (R00511, EC 3.1.3.5). Catalysed by 5'-nucleotidase: A0V43_06170.
- Cytidine => CMP. UTP + Cytidine <=> UDP + CMP (R00516). Catalysed by uridine kinase: A0V43_10610, A0V43_16310.
- CMP <=> CDP. ATP + CMP <=> ADP + CDP (R00512, EC 2.7.4.25). Catalysed by CMP/dCMP kinase: A0V43_09110.
- dCMP => dUMP. dCMP + H2O <=> dUMP + Ammonia (R01663, EC 3.5.4.12). Catalysed by dCMP deaminase: A0V43_10465.
- dCMP => Deoxycytidine. dCMP + H2O <=> Deoxycytidine + Orthophosphate (R01664, EC 3.1.3.5). Catalysed by 5'-nucleotidase: A0V43_06170.
- dCMP <=> dCDP. ATP + dCMP <=> ADP + dCDP (R01665, EC 2.7.4.25). Catalysed by CMP/dCMP kinase: A0V43_09110.
- 2'-Deoxy-5-hydroxymethylcytidine-5'-diphosphate => 2'-Deoxy-5-hydroxymethylcytidine-5'-triphosphate. 2'-Deoxy-5-hydroxymethylcytidine-5'-diphosphate + ATP <=> 2'-Deoxy-5-hydroxymethylcytidine-5'-triphosphate + ADP (R00139, EC 2.7.4.6). Catalysed by nucleoside-diphosphate kinase: A0V43_09025.
- Cytidine => CMP. GTP + Cytidine <=> GDP + CMP (R00517, EC 2.7.1.48). Catalysed by uridine kinase: A0V43_10610, A0V43_16310.
- Cytidine => CMP. dATP + Cytidine <=> dADP + CMP (R01548). Catalysed by uridine kinase: A0V43_10610, A0V43_16310.
- Cytidine => CMP. dGTP + Cytidine <=> dGDP + CMP (R02091). Catalysed by uridine kinase: A0V43_10610, A0V43_16310.
- Cytidine => CMP. dCTP + Cytidine <=> dCDP + CMP (R02371). Catalysed by uridine kinase: A0V43_10610, A0V43_16310.
- Cytidine => CMP. dUTP + Cytidine <=> dUDP + CMP (R02372). Catalysed by uridine kinase: A0V43_10610, A0V43_16310.
- 2',3'-Cyclic UMP => 3'-UMP. 2',3'-Cyclic UMP + H2O <=> 3'-UMP (R03538, EC 3.1.4.16). Catalysed by 2',3'-cyclic-nucleotide 2'-phosphodiesterase / 3'-nucleotidase: A0V43_13755.
- 3'-UMP => Uridine. 3'-UMP + H2O <=> Uridine + Orthophosphate (R01877, EC 3.1.3.6). Catalysed by 2',3'-cyclic-nucleotide 2'-phosphodiesterase / 3'-nucleotidase: A0V43_13755.
- 2',3'-Cyclic CMP => 3'-CMP. 2',3'-Cyclic CMP + H2O <=> 3'-CMP (R03929, EC 3.1.4.16). Catalysed by 2',3'-cyclic-nucleotide 2'-phosphodiesterase / 3'-nucleotidase: A0V43_13755.
- 3'-CMP => Cytidine. 3'-CMP + H2O <=> Cytidine + Orthophosphate (R02370, EC 3.1.3.6). Catalysed by 2',3'-cyclic-nucleotide 2'-phosphodiesterase / 3'-nucleotidase: A0V43_13755.

Other genes on the map
- A0V43_02930: dihydroorotate dehydrogenase
- A0V43_04320: dihydropyrimidine dehydrogenase subunit

Modules complete in this genome
- Pyrimidine degradation, uracil => beta-alanine, thymine => 3-aminoisobutanoate (M00046)
- Pyrimidine ribonucleotide biosynthesis, UMP => UDP/UTP,CDP/CTP (M00052)
- Deoxyribonucleotide biosynthesis, ADP/GDP/CDP/UDP => dATP/dGTP/dCTP/dUTP (M00053)
